Pyruvate metabolism in Francisella philomiragia subsp. philomiragia ATCC 25017
Subsystem of KBase model GCF_000019285.1, a genome-scale metabolic model of Francisella philomiragia subsp. philomiragia ATCC 25017. It holds 7 reactions and 9 genes.
The model file names no subsystems; reactions are grouped by the subsystem or pathway that their identifiers have in BiGG, VMH, KEGG or MetaCyc, so a group may be only a fragment of its pathway.

reaction | equation | compartment | EC | gene rule | PMID
rxn00251_c0: phosphate:oxaloacetate carboxy-lyase (adding phosphate;phosphoenolpyruvate-forming) | Phosphate + Oxaloacetate + H+ <=> H2O + CO2 + Phosphoenolpyruvate | cytosol | 4.1.1.31 | FPHI_RS03145 | -
rxn00151_c0: ATP:pyruvate,phosphate phosphotransferase | ATP + Phosphate + Pyruvate <=> PPi + AMP + Phosphoenolpyruvate + 2 H+ | cytosol | 2.7.9.1 | FPHI_RS03925 | -
rxn01053_c0: (S)-lactaldehyde:NAD+ oxidoreductase | H2O + NAD + L-Lactaldehyde <=> NADH + 2 H+ + L-Lactate | cytosol | 1.2.1.-, 1.2.1.21, 1.2.1.22 | FPHI_RS08495 | -
rxn00145_c0: (S)-Lactate:ferricytochrome-c 2-oxidoreductase | 2 Cytochrome c3+ + L-Lactate <=> Pyruvate + 2 H+ + 2 Cytochrome c2+ | cytosol | 1.1.2.3 | FPHI_RS08295 and FPHI_RS03115 | -
rxn00159_c0: (S)-malate:NAD+ oxidoreductase (decarboxylating) | NAD + L-Malate => NADH + CO2 + Pyruvate | cytosol | 1.1.1.38, 1.1.1.39 | FPHI_RS02010 | -
rxn01274_c0: (R)-S-Lactoylglutathione hydrolase | H2O + (R)-S-Lactoylglutathione => GSH + H+ + D-Lactate | cytosol | 3.1.2.6 | FPHI_RS06820 and FPHI_RS06715 | -
rxn01834_c0: (R)-S-Lactoylglutathione methylglyoxal-lyase (isomerizing) | (R)-S-Lactoylglutathione <=> GSH + 2-Oxopropanal | cytosol | 4.4.1.5 | FPHI_RS07570 | -